A KEGG organism pathway
Organism: Burkholderia semiarida (Prokaryotes > Bacteria > Betaproteobacteria > Burkholderia)
Derived from the reference map by orthology, which does not show that the pathway is active here.
Only part of this genome's gene assignments is listed here. (part 2 of 2)

Further reactions
Glycolate <=> Glyoxylate. Glycolate + Oxygen <=> Glyoxylate + Hydrogen peroxide (R00475, EC 1.1.3.15). Catalysed by glycolate dehydrogenase FAD-binding subunit: glcE (R0290_03520); glycolate dehydrogenase iron-sulfur subunit: glcF (R0290_03515).
Glycolate <=> Glyoxylate. Glycolate + Acceptor <=> Glyoxylate + Reduced acceptor (R00476, EC 1.1.99.14). Catalysed by glycolate dehydrogenase FAD-binding subunit: glcE; glycolate dehydrogenase iron-sulfur subunit: glcF.
Fumarate + Acetoacetate <=> 4-Fumarylacetoacetate. Acetoacetate + Fumarate <=> 4-Fumarylacetoacetate + H2O (R01364, EC 3.7.1.2). Catalysed by fumarylacetoacetase: fahA (R0290_03895).
(S)-Malate <=> Glyoxylate. (S)-Malate + CoA <=> Acetyl-CoA + H2O + Glyoxylate (R00472, EC 2.3.3.9). Catalysed by malate synthase: R0290_20565.
Pyruvate <=> Phosphoenolpyruvate. ATP + Pyruvate <=> ADP + Phosphoenolpyruvate (R00200, EC 2.7.1.40). Catalysed by pyruvate kinase: pyk (R0290_13480).
Phosphoenolpyruvate <=> 3-Phosphonopyruvate (R00661, EC 5.4.2.9). Catalysed by phosphoenolpyruvate phosphomutase: aepX (R0290_25570).
3-Phosphonopyruvate <=> Phosphonoacetaldehyde. 3-Phosphonopyruvate <=> Phosphonoacetaldehyde + CO2 (R04053, EC 4.1.1.82). Catalysed by phosphonopyruvate decarboxylase: aepY (R0290_25565).
Phosphonoacetaldehyde <=> Phosphonoacetate. Phosphonoacetaldehyde + NAD+ + H2O <=> Phosphonoacetate + NADH + H+ (R04251, EC 1.2.1.-). Catalysed by phosphonoacetaldehyde dehydrogenase: phnY (R0290_16270), phnY (R0290_19175).
Phosphonoacetate <=> Acetate. Phosphonoacetate + H2O <=> Acetate + Orthophosphate (R00318, EC 3.11.1.2). Catalysed by phosphonoacetate hydrolase: phnA (R0290_16275), phnA (R0290_19180).
Pyruvate <=> Acetyl-CoA. Pyruvate + CoA + NAD+ <=> Acetyl-CoA + CO2 + NADH + H+ (R00209, EC 1.2.1.104). Catalysed by pyruvate dehydrogenase E1 component: aceE (R0290_10920), mdeB (R0290_29200); dihydrolipoyl dehydrogenase: lpdA (R0290_06040), lpdA (R0290_07375), lpdA (R0290_10910); pyruvate dehydrogenase E2 component (dihydrolipoyllysine-residue acetyltransferase): R0290_09250.
Pyruvate + Succinate semialdehyde <=> 2,4-Dihydroxyhept-2-enedioate. Succinate semialdehyde + Pyruvate <=> 2,4-Dihydroxyhept-2-enedioate (R01647, EC 4.1.2.52). Catalysed by 4-hydroxy-2-oxoheptanedioate aldolase: hpaI (R0290_26080).
4-Methylcatechol <=> 3-Methyl-cis,cis-hexadienedioate. 4-Methylcatechol + Oxygen <=> 3-Methyl-cis,cis-hexadienedioate (R05299, EC 1.13.11.1). Catalysed by catechol 1,2-dioxygenase: catA.
Oxaloacetate <=> Phosphoenolpyruvate. GTP + Oxaloacetate <=> GDP + Phosphoenolpyruvate + CO2 (R00431, EC 4.1.1.32). Catalysed by phosphoenolpyruvate carboxykinase (GTP): R0290_27100.
Oxaloacetate <=> Phosphoenolpyruvate. ITP + Oxaloacetate <=> IDP + Phosphoenolpyruvate + CO2 (R00726, EC 4.1.1.32). Catalysed by phosphoenolpyruvate carboxykinase (GTP): R0290_27100.
L-Glutamate <=> L-Glutamine. 2 L-Glutamate + NADP+ <=> L-Glutamine + 2-Oxoglutarate + NADPH + H+ (R00114, EC 1.4.1.13). Catalysed by glutamate synthase (NADPH) large chain: R0290_00920.
L-Glutamate <=> 2-Oxoglutarate. L-Glutamate + NAD+ + H2O <=> 2-Oxoglutarate + Ammonia + NADH + H+ (R00243, EC 1.4.1.3). Catalysed by glutamate dehydrogenase (NAD(P)+): R0290_03185.
2-Oxoglutarate <=> Succinyl-CoA. 2-Oxoglutarate + CoA + NAD+ <=> Succinyl-CoA + CO2 + NADH + H+ (R08549, EC 1.2.1.105). Catalysed by dihydrolipoyl dehydrogenase: lpdA; 2-oxoglutarate dehydrogenase E2 component (dihydrolipoamide succinyltransferase): odhB (R0290_07370).
L-Glutamate <=> L-Glutamyl-tRNA(Glu). tRNA(Glu) + L-Glutamate + ATP <=> L-Glutamyl-tRNA(Glu) + Diphosphate + AMP (R05578, EC 6.1.1.17). Catalysed by glutamyl-tRNA synthetase: gltX (R0290_10500).
L-Glutamyl-tRNA(Glu) <=> (S)-4-Amino-5-oxopentanoate. L-Glutamyl-tRNA(Glu) + NADPH + H+ <=> (S)-4-Amino-5-oxopentanoate + tRNA(Glu) + NADP+ (R04109, EC 1.2.1.70). Catalysed by glutamyl-tRNA reductase: hemA (R0290_00450).
5-Aminolevulinate <=> Porphobilinogen. 2 5-Aminolevulinate <=> Porphobilinogen + 2 H2O (R00036, EC 4.2.1.24). Catalysed by porphobilinogen synthase: hemB (R0290_01040).
Porphobilinogen <=> Hydroxymethylbilane. 4 Porphobilinogen + H2O <=> Hydroxymethylbilane + 4 Ammonia (R00084, EC 2.5.1.61). Catalysed by hydroxymethylbilane synthase: hemC (R0290_12425).
Uroporphyrinogen III <=> Precorrin 2. 2 S-Adenosyl-L-methionine + Uroporphyrinogen III <=> 2 S-Adenosyl-L-homocysteine + Precorrin 2 (R03194, EC 2.1.1.107). Catalysed by uroporphyrin-III C-methyltransferase: cobA (R0290_08220), cobA (R0290_12680), cobA (R0290_27375).
Isocitrate <=> Glyoxylate. Isocitrate <=> Succinate + Glyoxylate (R00479, EC 4.1.3.1). Catalysed by isocitrate/methylisocitrate lyase: R0290_27105.
3-Phospho-D-glycerate <=> 3-Phosphonooxypyruvate. 3-Phospho-D-glycerate + NAD+ <=> 3-Phosphonooxypyruvate + NADH + H+ (R01513, EC 1.1.1.95). Catalysed by D-3-phosphoglycerate dehydrogenase / 2-oxoglutarate reductase: R0290_16220.
L-Serine <=> O-Acetyl-L-serine. L-Serine + Acetyl-CoA <=> O-Acetyl-L-serine + CoA (R00586, EC 2.3.1.30). Catalysed by serine O-acetyltransferase: cysE (R0290_10640), epsC (R0290_20950), epsC (R0290_22430).
2-Phospho-D-glycerate <=> 3-Phospho-D-glycerate (R01518, EC 5.4.2.11). Catalysed by 2,3-bisphosphoglycerate-dependent phosphoglycerate mutase: gpmA (R0290_14770).
alpha-D-Glucose 6-phosphate <=> beta-D-Fructose 6-phosphate (R02740, EC 5.3.1.9). Catalysed by glucose-6-phosphate isomerase: pgi.
Toluate <=> cis-1,2-Dihydroxy-4-methylcyclohexa-3,5-diene-1-carboxylate. Toluate + Oxygen + NADPH + H+ <=> cis-1,2-Dihydroxy-4-methylcyclohexa-3,5-diene-1-carboxylate + NADP+ (R05291, EC 1.14.12.-). Catalysed by benzoate/toluate 1,2-dioxygenase subunit beta: benB; benzoate/toluate 1,2-dioxygenase reductase component: benC.
cis-1,2-Dihydroxy-4-methylcyclohexa-3,5-diene-1-carboxylate <=> 4-Methylcatechol. cis-1,2-Dihydroxy-4-methylcyclohexa-3,5-diene-1-carboxylate + NADP+ <=> 4-Methylcatechol + CO2 + NADPH + H+ (R05293, EC 1.3.1.67). Catalysed by dihydroxycyclohexadiene carboxylate dehydrogenase: benD.
Homogentisate <=> 4-Maleylacetoacetate. Homogentisate + Oxygen <=> 4-Maleylacetoacetate (R02519, EC 1.13.11.5). Catalysed by homogentisate 1,2-dioxygenase: hmgA (R0290_03890).
4-Maleylacetoacetate <=> 4-Fumarylacetoacetate (R03181, EC 5.2.1.2). Catalysed by maleylacetoacetate isomerase: maiA (R0290_14540), maiA (R0290_29570).
2,5-Dihydroxybenzoate <=> Maleylpyruvate. 2,5-Dihydroxybenzoate + Oxygen <=> Maleylpyruvate (R02656, EC 1.13.11.4). Catalysed by gentisate 1,2-dioxygenase: gtdA (R0290_29580).
3,4-Dihydroxybenzoate <=> 3-Carboxy-cis,cis-muconate. 3,4-Dihydroxybenzoate + Oxygen <=> 3-Carboxy-cis,cis-muconate (R01631, EC 1.13.11.3). Catalysed by protocatechuate 3,4-dioxygenase, alpha subunit: pcaG (R0290_25785); protocatechuate 3,4-dioxygenase, beta subunit: pcaH (R0290_25790).
Formate <=> CO2. Formate + NAD+ <=> H+ + CO2 + NADH (R00519, EC 1.17.1.9). Catalysed by formate dehydrogenase major subunit: fdhF (R0290_04950), fdnG (R0290_24730); formate dehydrogenase iron-sulfur subunit: fdxH (R0290_24735); formate dehydrogenase subunit gamma: R0290_24740.
4-Hydroxybenzoate <=> 3,4-Dihydroxybenzoate. 4-Hydroxybenzoate + Oxygen + NADPH + H+ <=> 3,4-Dihydroxybenzoate + NADP+ + H2O (R01298, EC 1.14.13.2). Catalysed by p-hydroxybenzoate 3-monooxygenase: pobA (R0290_20970).
Benzoate <=> (1R,6S)-1,6-Dihydroxycyclohexa-2,4-diene-1-carboxylate. Benzoate + NADPH + H+ + Oxygen <=> (1R,6S)-1,6-Dihydroxycyclohexa-2,4-diene-1-carboxylate + NADP+ (R05622, EC 1.14.12.10). Catalysed by benzoate/toluate 1,2-dioxygenase subunit beta: benB; benzoate/toluate 1,2-dioxygenase reductase component: benC.
Methylamine <=> Formaldehyde. Methylamine + H2O + 2 Amicyanin <=> Formaldehyde + Ammonia + 2 Reduced amicyanin + 2 H+ (R00606, EC 1.4.9.1). Catalysed by methylamine dehydrogenase light chain: R0290_18105.
Formaldehyde <=> Formate. Formaldehyde + NAD+ + H2O <=> Formate + NADH + H+ (R00604, EC 1.2.1.46). Catalysed by glutathione-independent formaldehyde dehydrogenase: fdhA (R0290_18255).
S-Formylglutathione <=> Formate. S-Formylglutathione + H2O <=> Formate + Glutathione (R00527, EC 3.1.2.12). Catalysed by S-formylglutathione hydrolase: fghA (R0290_13340).
3-Hydroxybenzaldehyde <=> 3-Hydroxybenzoate. 3-Hydroxybenzaldehyde + NAD+ + H2O <=> 3-Hydroxybenzoate + NADH + H+ (R07667, EC 1.2.1.28). Catalysed by benzaldehyde dehydrogenase (NAD): R0290_32775.
4-Hydroxybenzaldehyde <=> 4-Hydroxybenzoate. 4-Hydroxybenzaldehyde + NAD+ + H2O <=> 4-Hydroxybenzoate + NADH + H+ (R01293, EC 1.2.1.28). Catalysed by benzaldehyde dehydrogenase (NAD): R0290_32775.
D-Gluconic acid <=> 2-Keto-D-gluconic acid. D-Gluconic acid + NADP+ <=> 2-Keto-D-gluconic acid + NADPH + H+ (R01739, EC 1.1.1.215). Catalysed by glyoxylate/hydroxypyruvate/2-ketogluconate reductase: R0290_08740.
L-Aspartate 4-semialdehyde <=> (2S,4S)-4-Hydroxy-2,3,4,5-tetrahydrodipicolinate. L-Aspartate 4-semialdehyde + Pyruvate <=> (2S,4S)-4-Hydroxy-2,3,4,5-tetrahydrodipicolinate + H2O (R10147, EC 4.3.3.7). Catalysed by 4-hydroxy-tetrahydrodipicolinate synthase: R0290_20285.
5-Hydroxyectoine <=> (2S,3S)-2-Acetamido-3-hydroxy-4-aminobutyrate. 5-Hydroxyectoine + H2O <=> (2S,3S)-2-Acetamido-3-hydroxy-4-aminobutyrate (R13638, EC 3.5.4.44). Catalysed by ectoine hydrolase: doeA.
(2S,3S)-2-Acetamido-3-hydroxy-4-aminobutyrate <=> 4-Amino-L-allothreonine. (2S,3S)-2-Acetamido-3-hydroxy-4-aminobutyrate + H2O <=> 4-Amino-L-allothreonine + Acetate (R13639, EC 3.5.1.125). Catalysed by N2-acetyl-L-2,4-diaminobutanoate deacetylase: doeB.
2-Oxohept-3-enedioate <=> 2,4-Dihydroxyhept-2-enedioate. 2-Oxohept-3-enedioate + H2O <=> 2,4-Dihydroxyhept-2-enedioate (R04132, EC 4.2.1.-). Catalysed by 2-oxo-hept-3-ene-1,7-dioate hydratase: hpaH (R0290_26075).
3-Oxopimeloyl-CoA <=> Glutaryl-CoA. 3-Oxopimeloyl-CoA + CoA <=> Glutaryl-CoA + Acetyl-CoA (R05586, EC 2.3.1.16). Catalysed by acetyl-CoA acyltransferase: R0290_14075.
5-Hydroxyisourate <=> 5-Hydroxy-2-oxo-4-ureido-2,5-dihydro-1H-imidazole-5-carboxylate. 5-Hydroxyisourate + H2O <=> 5-Hydroxy-2-oxo-4-ureido-2,5-dihydro-1H-imidazole-5-carboxylate (R06601, EC 3.5.2.17). Catalysed by 5-hydroxyisourate hydrolase: uraH (R0290_09935).
(S)-Allantoin <=> Allantoate. (S)-Allantoin + H2O <=> Allantoate (R02425, EC 3.5.2.5). Catalysed by allantoinase: puuE (R0290_09965).
Allantoate <=> (S)-Ureidoglycolate + Urea. Allantoate + H2O <=> (S)-Ureidoglycolate + Urea (R02422, EC 3.5.3.4). Catalysed by allantoicase: alc (R0290_03065), alc (R0290_09955).
Urea <=> HCO3- + Ammonia. Urea + 2 H2O <=> HCO3- + 2 Ammonia (R13420, EC 3.5.1.5). Catalysed by urease subunit alpha: ureC (R0290_04295); urease subunit gamma: ureA (R0290_04305).
Acrylic acid <=> Acrylamide. Acrylic acid + Ammonia <=> Acrylamide + H2O (R05551, EC 3.5.1.4). Catalysed by amidase: R0290_22860, R0290_28220, R0290_32090.
O-Succinyl-L-homoserine + Hydrogen sulfide <=> L-Homocysteine + Succinate (R01288, EC 2.5.1.-). Catalysed by O-succinylhomoserine sulfhydrylase: R0290_24650.
Thiosulfate <=> Sulfite. Thiosulfate + Cyanide ion <=> Sulfite + Thiocyanate (R01931, EC 2.8.1.1). Catalysed by thiosulfate/3-mercaptopyruvate sulfurtransferase: R0290_24190.
D-Glucose 1-phosphate <=> UDP-glucose. UTP + D-Glucose 1-phosphate <=> Diphosphate + UDP-glucose (R00289, EC 2.7.7.9). Catalysed by UTP--glucose-1-phosphate uridylyltransferase: galU (R0290_07025), galU (R0290_24695).
O-Phospho-L-serine <=> L-Serine. O-Phospho-L-serine + H2O <=> L-Serine + Orthophosphate (R00582, EC 3.1.3.3). Catalysed by phosphoserine phosphatase: serB (R0290_08955).
Ethanol <=> Acetaldehyde. Ethanol + NAD+ <=> Acetaldehyde + NADH + H+ (R00754, EC 1.1.1.1). Catalysed by alcohol dehydrogenase, propanol-preferring: adhP (R0290_27070).
D-Fructose 1-phosphate <=> Glycerone phosphate. D-Fructose 1-phosphate <=> Glycerone phosphate + D-Glyceraldehyde (R02568, EC 4.1.2.13). Catalysed by fructose-bisphosphate aldolase, class II: fba.
alpha-D-Glucose <=> beta-D-Glucose (R01602, EC 5.1.3.3). Catalysed by aldose 1-epimerase: R0290_02965.
Butanoyl-CoA <=> Crotonoyl-CoA. Butanoyl-CoA + NAD+ <=> Crotonoyl-CoA + NADH + H+ (R01171, EC 1.3.1.44). Catalysed by enoyl-[acyl-carrier protein] reductase / trans-2-enoyl-CoA reductase (NAD+): fabV (R0290_19760).
2-Deoxy-5-keto-D-gluconic acid <=> 2-Deoxy-5-keto-D-gluconic acid 6-phosphate. 2-Deoxy-5-keto-D-gluconic acid + ATP <=> 2-Deoxy-5-keto-D-gluconic acid 6-phosphate + ADP (R05661, EC 2.7.1.92). Catalysed by 5-dehydro-2-deoxygluconokinase: iolC (R0290_06940).
Benzoyl phosphate <=> Benzoate. Benzoyl phosphate + H2O <=> Benzoate + Orthophosphate (R01421, EC 3.6.1.7). Catalysed by acylphosphatase: R0290_20140.
O-Phospho-L-homoserine <=> L-Threonine. O-Phospho-L-homoserine + H2O <=> L-Threonine + Orthophosphate (R01466, EC 4.2.3.1). Catalysed by threonine synthase: thrC (R0290_09330).
L-Threonine <=> Glycine. L-Threonine <=> Glycine + Acetaldehyde (R00751, EC 4.1.2.48). Catalysed by threonine aldolase: ltaE (R0290_19840).
L-Homoserine <=> O-Succinyl-L-homoserine. Succinyl-CoA + L-Homoserine <=> CoA + O-Succinyl-L-homoserine (R01777, EC 2.3.1.46). Catalysed by homoserine O-acetyltransferase/O-succinyltransferase: R0290_16050.
Trimethylamine N-oxide <=> Trimethylamine. Trimethylamine + 2 Ferricytochrome c + H2O <=> Trimethylamine N-oxide + 2 Ferrocytochrome c + 2 H+ (R02560, EC 1.7.2.3). Catalysed by trimethylamine-N-oxide reductase (cytochrome c): torA (R0290_29660).
4-Hydroxyphenylacetate <=> 3,4-Dihydroxyphenylacetate. 4-Hydroxyphenylacetate + Oxygen + NADH + H+ <=> 3,4-Dihydroxyphenylacetate + NAD+ + H2O (R02698, EC 1.14.14.9). Catalysed by flavin reductase (NADH): hpaC (R0290_22845).
N-Succinyl-LL-2,6-diaminoheptanedioate <=> LL-2,6-Diaminoheptanedioate. N-Succinyl-LL-2,6-diaminoheptanedioate + H2O <=> Succinate + LL-2,6-Diaminoheptanedioate (R02734, EC 3.5.1.18). Catalysed by succinyl-diaminopimelate desuccinylase: dapE (R0290_10345).
LL-2,6-Diaminoheptanedioate <=> meso-2,6-Diaminoheptanedioate (R02735, EC 5.1.1.7). Catalysed by diaminopimelate epimerase: dapF (R0290_15945), R0290_20215.
7-Methyl-3-oxo-6-octenoyl-CoA <=> 5-Methylhex-4-enoyl-CoA + Acetyl-CoA. 7-Methyl-3-oxo-6-octenoyl-CoA + CoA <=> 5-Methylhex-4-enoyl-CoA + Acetyl-CoA (R08091, EC 2.3.1.16). Catalysed by acetyl-CoA acyltransferase: R0290_14075.
5-Methyl-3-oxo-4-hexenoyl-CoA <=> 3-Methylcrotonyl-CoA. 5-Methyl-3-oxo-4-hexenoyl-CoA + CoA <=> 3-Methylcrotonyl-CoA + Acetyl-CoA (R08095, EC 2.3.1.16). Catalysed by acetyl-CoA acyltransferase: R0290_14075.
4-Hydroxyphenylglyoxylate <=> 4-Hydroxybenzaldehyde. 4-Hydroxyphenylglyoxylate <=> 4-Hydroxybenzaldehyde + CO2 (R02672, EC 4.1.1.7). Catalysed by benzoylformate decarboxylase: mdlC (R0290_13255).
O-Phospho-L-serine <=> 3-Phosphonooxypyruvate. O-Phospho-L-serine + 2-Oxoglutarate <=> 3-Phosphonooxypyruvate + L-Glutamate (R04173, EC 2.6.1.52). Catalysed by phosphoserine aminotransferase: serC (R0290_05010).
2,3,4,5-Tetrahydrodipicolinate <=> (2S,4S)-4-Hydroxy-2,3,4,5-tetrahydrodipicolinate. 2,3,4,5-Tetrahydrodipicolinate + NAD+ + H2O <=> (2S,4S)-4-Hydroxy-2,3,4,5-tetrahydrodipicolinate + NADH + H+ (R04198, EC 1.17.1.8). Catalysed by 4-hydroxy-tetrahydrodipicolinate reductase: dapB (R0290_03085).
2,3,4,5-Tetrahydrodipicolinate <=> (2S,4S)-4-Hydroxy-2,3,4,5-tetrahydrodipicolinate. 2,3,4,5-Tetrahydrodipicolinate + NADP+ + H2O <=> (2S,4S)-4-Hydroxy-2,3,4,5-tetrahydrodipicolinate + NADPH + H+ (R04199, EC 1.17.1.8). Catalysed by 4-hydroxy-tetrahydrodipicolinate reductase: dapB.
2,3,4,5-Tetrahydrodipicolinate <=> N-Succinyl-2-L-amino-6-oxoheptanedioate. Succinyl-CoA + 2,3,4,5-Tetrahydrodipicolinate + H2O <=> CoA + N-Succinyl-2-L-amino-6-oxoheptanedioate (R04365, EC 2.3.1.117). Catalysed by 2,3,4,5-tetrahydropyridine-2,6-dicarboxylate N-succinyltransferase: dapD (R0290_10335).
N-Succinyl-LL-2,6-diaminoheptanedioate <=> N-Succinyl-2-L-amino-6-oxoheptanedioate. N-Succinyl-LL-2,6-diaminoheptanedioate + 2-Oxoglutarate <=> N-Succinyl-2-L-amino-6-oxoheptanedioate + L-Glutamate (R04475, EC 2.6.1.17). Catalysed by acetylornithine/N-succinyldiaminopimelate aminotransferase: R0290_12790; N-succinyldiaminopimelate aminotransferase: dapC (R0290_10330).
Chloroacetaldehyde <=> Chloroacetic acid. Chloroacetaldehyde + NAD+ + H2O <=> Chloroacetic acid + NADH + H+ (R05286, EC 1.2.1.3). Catalysed by aldehyde dehydrogenase (NAD+): R0290_26310, R0290_29250.
Chloroacetic acid <=> Glycolate. Chloroacetic acid + H2O <=> Glycolate + Hydrochloric acid (R05287, EC 3.8.1.2). Catalysed by 2-haloacid dehalogenase: R0290_32135.
trans-3-Chloro-2-propene-1-ol <=> trans-3-Chloroallyl aldehyde. trans-3-Chloro-2-propene-1-ol + NAD+ <=> trans-3-Chloroallyl aldehyde + NADH + H+ (R05233, EC 1.1.1.1). Catalysed by alcohol dehydrogenase, propanol-preferring: adhP.
trans-3-Chloroallyl aldehyde <=> trans-3-Chloroacrylic acid. trans-3-Chloroallyl aldehyde + H2O <=> trans-3-Chloroacrylic acid + 2 H+ (R05237, EC 1.2.1.3). Catalysed by aldehyde dehydrogenase (NAD+): R0290_26310, R0290_29250.
cis-3-Chloro-2-propene-1-ol <=> cis-3-Chloroallyl aldehyde. cis-3-Chloro-2-propene-1-ol + NAD+ <=> cis-3-Chloroallyl aldehyde + NADH + H+ (R05234, EC 1.1.1.1). Catalysed by alcohol dehydrogenase, propanol-preferring: adhP.
cis-3-Chloroallyl aldehyde <=> cis-3-Chloroacrylic acid. cis-3-Chloroallyl aldehyde + H2O <=> cis-3-Chloroacrylic acid + 2 H+ (R05238, EC 1.2.1.3). Catalysed by aldehyde dehydrogenase (NAD+): R0290_26310, R0290_29250.
Benzoylacetyl-CoA <=> Benzoyl-CoA. Benzoylacetyl-CoA + CoA <=> Benzoyl-CoA + Acetyl-CoA (R05506, EC 2.3.1.16). Catalysed by acetyl-CoA acyltransferase: R0290_14075.
Phenylpropanoate <=> cis-3-(Carboxy-ethyl)-3,5-cyclo-hexadiene-1,2-diol. Phenylpropanoate + Oxygen + NADH + H+ <=> cis-3-(Carboxy-ethyl)-3,5-cyclo-hexadiene-1,2-diol + NAD+ (R06782, EC 1.14.12.19). Catalysed by 3-phenylpropionate/trans-cinnamate dioxygenase ferredoxin component: R0290_28335.
4-Chlorocatechol <=> 3-Chloro-cis,cis-muconate. 4-Chlorocatechol + Oxygen <=> 3-Chloro-cis,cis-muconate (R04258, EC 1.13.11.1). Catalysed by catechol 1,2-dioxygenase: catA.
Urea-1-carboxylate <=> CO2. Urea-1-carboxylate + H2O <=> 2 CO2 + 2 Ammonia (R00005, EC 3.5.1.54). Catalysed by allophanate hydrolase: atzF (R0290_31365).
N-Cyclohexylformamide <=> Cyclohexyl isocyanide. N-Cyclohexylformamide <=> Cyclohexyl isocyanide + H2O (R05771, EC 4.2.1.103). Catalysed by cyclohexyl-isocyanide hydratase: R0290_13770.
1-Hydroxymethylnaphthalene <=> 1-Naphthaldehyde. 1-Hydroxymethylnaphthalene + NAD+ <=> 1-Naphthaldehyde + NADH + H+ (R06917, EC 1.1.1.1). Catalysed by alcohol dehydrogenase, propanol-preferring: adhP.
(2-Naphthyl)methanol <=> 2-Naphthaldehyde. (2-Naphthyl)methanol + NAD+ <=> 2-Naphthaldehyde + NADH + H+ (R06927, EC 1.1.1.1). Catalysed by alcohol dehydrogenase, propanol-preferring: adhP.
2-Phenylacetamide <=> Phenylacetic acid. 2-Phenylacetamide + H2O <=> Phenylacetic acid + Ammonia (R02540, EC 3.5.1.4). Catalysed by amidase: R0290_22860, R0290_28220, R0290_32090.
alpha-Oxo-benzeneacetic acid <=> Benzaldehyde. alpha-Oxo-benzeneacetic acid <=> Benzaldehyde + CO2 (R01764, EC 4.1.1.7). Catalysed by benzoylformate decarboxylase: mdlC.
Benzamide <=> Benzoate. Benzamide + H2O <=> Benzoate + Ammonia (R05590, EC 3.5.1.4). Catalysed by amidase: R0290_22860, R0290_28220, R0290_32090.
Trinitrotoluene <=> 4-Hydroxylamino-2,6-dinitrotoluene. Trinitrotoluene + 2 NADPH + 2 H+ <=> 4-Hydroxylamino-2,6-dinitrotoluene + 2 NADP+ + H2O (R08014, EC 1.-.-.-). Catalysed by nitroreductase / dihydropteridine reductase: nfsB (R0290_20850).
Trinitrotoluene <=> 4-Hydroxylamino-2,6-dinitrotoluene. Trinitrotoluene + 2 NADH + 2 H+ <=> 4-Hydroxylamino-2,6-dinitrotoluene + 2 NAD+ + H2O (R08017, EC 1.-.-.-). Catalysed by nitroreductase / dihydropteridine reductase: nfsB.
Trinitrotoluene <=> 2-Hydroxylamino-4,6-dinitrotoluene. Trinitrotoluene + 2 NADH + 2 H+ <=> 2-Hydroxylamino-4,6-dinitrotoluene + 2 NAD+ + H2O (R08042, EC 1.-.-.-). Catalysed by nitroreductase / dihydropteridine reductase: nfsB.
2-Fluorobenzoate <=> 2-Fluorocyclohexadiene-cis,cis-1,2-diol-1-carboxylate. 2-Fluorobenzoate + NADH + H+ + Oxygen <=> 2-Fluorocyclohexadiene-cis,cis-1,2-diol-1-carboxylate + NAD+ (R08100, EC 1.14.12.10). Catalysed by benzoate/toluate 1,2-dioxygenase subunit beta: benB; benzoate/toluate 1,2-dioxygenase reductase component: benC.
2-Fluorobenzoate <=> 6-Fluorocyclohexadiene-cis,cis-1,2-diol-1-carboxylate. 2-Fluorobenzoate + NADH + H+ + Oxygen <=> 6-Fluorocyclohexadiene-cis,cis-1,2-diol-1-carboxylate + NAD+ (R08101, EC 1.14.12.10). Catalysed by benzoate/toluate 1,2-dioxygenase subunit beta: benB; benzoate/toluate 1,2-dioxygenase reductase component: benC.
3-Fluorocatechol <=> 2-Fluoro-cis,cis-muconate. 3-Fluorocatechol + Oxygen <=> 2-Fluoro-cis,cis-muconate (R08114, EC 1.13.11.1). Catalysed by catechol 1,2-dioxygenase: catA.
4-Fluorocatechol <=> 3-Fluoro-cis,cis-muconate. 4-Fluorocatechol + Oxygen <=> 3-Fluoro-cis,cis-muconate (R08115, EC 1.13.11.1). Catalysed by catechol 1,2-dioxygenase: catA.
3-Fluorobenzoate <=> 3-Fluorocyclohexadiene-cis,cis-1,2-diol-1-carboxylate. 3-Fluorobenzoate + NADH + Oxygen + H+ <=> 3-Fluorocyclohexadiene-cis,cis-1,2-diol-1-carboxylate + NAD+ (R08108, EC 1.14.12.10). Catalysed by benzoate/toluate 1,2-dioxygenase subunit beta: benB; benzoate/toluate 1,2-dioxygenase reductase component: benC.
3-Fluorocyclohexadiene-cis,cis-1,2-diol-1-carboxylate <=> 3-Fluorocatechol. 3-Fluorocyclohexadiene-cis,cis-1,2-diol-1-carboxylate + NAD+ <=> 3-Fluorocatechol + NADH + CO2 + H+ (R08111, EC 1.3.1.25). Catalysed by dihydroxycyclohexadiene carboxylate dehydrogenase: benD.
3-Fluorobenzoate <=> 5-Fluorocyclohexadiene-cis,cis-1,2-diol-1-carboxylate. 3-Fluorobenzoate + NADH + H+ + Oxygen <=> 5-Fluorocyclohexadiene-cis,cis-1,2-diol-1-carboxylate + NAD+ (R08109, EC 1.14.12.10). Catalysed by benzoate/toluate 1,2-dioxygenase subunit beta: benB; benzoate/toluate 1,2-dioxygenase reductase component: benC.
5-Fluorocyclohexadiene-cis,cis-1,2-diol-1-carboxylate <=> 4-Fluorocatechol. 5-Fluorocyclohexadiene-cis,cis-1,2-diol-1-carboxylate + NAD+ <=> 4-Fluorocatechol + NADH + CO2 + H+ (R08112, EC 1.3.1.25). Catalysed by dihydroxycyclohexadiene carboxylate dehydrogenase: benD.
4-Fluorobenzoate <=> 4-Fluorocyclohexadiene-cis,cis-1,2-diol-1-carboxylate. 4-Fluorobenzoate + NADH + H+ + Oxygen <=> 4-Fluorocyclohexadiene-cis,cis-1,2-diol-1-carboxylate + NAD+ (R08110, EC 1.14.12.10). Catalysed by benzoate/toluate 1,2-dioxygenase subunit beta: benB; benzoate/toluate 1,2-dioxygenase reductase component: benC.
4-Fluorocyclohexadiene-cis,cis-1,2-diol-1-carboxylate <=> 4-Fluorocatechol. 4-Fluorocyclohexadiene-cis,cis-1,2-diol-1-carboxylate + NAD+ <=> 4-Fluorocatechol + NADH + CO2 + H+ (R08113, EC 1.3.1.25). Catalysed by dihydroxycyclohexadiene carboxylate dehydrogenase: benD.
Tetrachlorocatechol <=> Tetrachloro-cis,cis-muconate. Tetrachlorocatechol + Oxygen <=> Tetrachloro-cis,cis-muconate (R09134, EC 1.13.11.1). Catalysed by catechol 1,2-dioxygenase: catA.
(R)-Lactate <=> Methylglyoxal. (R)-Lactate <=> Methylglyoxal + H2O (R09796, EC 4.2.1.130). Catalysed by D-lactate dehydratase / protein deglycase: hchA (R0290_21285).
Methanesulfonic acid <=> Sulfite. Methanesulfonic acid + Reduced FMN + Oxygen <=> FMN + Sulfite + H2O + Formaldehyde (R10206, EC 1.14.14.34, 1.14.14.5). Catalysed by FMN reductase: R0290_18700.
3,24-Dioxocholest-4-en-26-oyl-CoA <=> 3-Oxochol-4-en-24-oyl-CoA. 3,24-Dioxocholest-4-en-26-oyl-CoA + CoA <=> 3-Oxochol-4-en-24-oyl-CoA + Propanoyl-CoA (R13467, EC 2.3.1.16). Catalysed by acetyl-CoA acyltransferase: R0290_14075.
3,22-Dioxochol-4-en-24-oyl-CoA <=> 3-Oxopregnene-20-carboxyl-CoA. 3,22-Dioxochol-4-en-24-oyl-CoA + CoA <=> 3-Oxopregnene-20-carboxyl-CoA + Acetyl-CoA (R13471, EC 2.3.1.16). Catalysed by acetyl-CoA acyltransferase: R0290_14075.
3-[(3aS,4S,5R,7aS)-5-Hydroxy-7a-methyl-1-oxooctahydro-1H-inden-4-yl]-3-oxopropanoyl-CoA <=> (3aS,4S,5R,7aS)-5-Hydroxy-7a-methyl-1-oxooctahydro-1H-indene-4-carboxyl-CoA + Acetyl-CoA. 3-[(3aS,4S,5R,7aS)-5-Hydroxy-7a-methyl-1-oxooctahydro-1H-inden-4-yl]-3-oxopropanoyl-CoA + CoA <=> (3aS,4S,5R,7aS)-5-Hydroxy-7a-methyl-1-oxooctahydro-1H-indene-4-carboxyl-CoA + Acetyl-CoA (R13479, EC 2.3.1.16). Catalysed by acetyl-CoA acyltransferase: R0290_14075.
9-Carboxy-6-methyl-3,7-dioxononanoyl-CoA <=> 7-Carboxy-4-methyl-5-oxoheptanoyl-CoA. 9-Carboxy-6-methyl-3,7-dioxononanoyl-CoA + CoA <=> 7-Carboxy-4-methyl-5-oxoheptanoyl-CoA + Acetyl-CoA (R13483, EC 2.3.1.16). Catalysed by acetyl-CoA acyltransferase: R0290_14075.

Other genes on the map
fdx (R0290_10840): ferredoxin, 2Fe-2S [K04755]
sfnG (R0290_30295): dimethylsulfone monooxygenase [K17228; EC 1.14.14.35]

This pathway is Microbial metabolism in diverse environments - Burkholderia semiarida.
KEGG pathway bser01120

Modules complete in this genome
Pentose phosphate pathway (Pentose phosphate cycle) (M00004)
Pentose phosphate pathway, oxidative phase, glucose-6P => ribulose-5P (M00006)
Pentose phosphate pathway, non-oxidative phase, fructose-6P => ribose-5P (M00007)
Entner-Doudoroff pathway, glucose-6P => glyceraldehyde-3P + pyruvate (M00008)
Assimilatory sulfate reduction, sulfate => H2S (M00176)
Dissimilatory nitrate reduction, nitrate => ammonia (M00530)
Benzoate degradation, benzoate => catechol / methylbenzoate => methylcatechol (M00551)
Anthranilate degradation, anthranilate => catechol (M00637)
Catechol ortho-cleavage, catechol => 3-oxoadipate (M00568)
Phosphate acetyltransferase-acetate kinase pathway, acetyl-CoA => acetate (M00579)
Ectoine degradation, ectoine => aspartate (M00919)
Methylcitrate cycle (M00982)
